Cardiolipin Biosynthesis CL(i-16:0/17:0/19:0/i-24:0) (PW239616)

Organism: Homo sapiens
Category: Metabolic

Summary
Cardiolipin (CL) is an important component of the inner mitochondrial membrane where it constitutes about 20% of the total lipid composition. It is essential for the optimal function of numerous enzymes that are involved in mitochondrial energy metabolism (Wikipedia). Cardiolipin biosynthesis occurs mainly in the mitochondria, but there also exists an alternative synthesis route for CDP-diacylglycerol that takes place in the endoplasmic reticulum. This second route may supplement this pathway. All membrane-localized enzymes are coloured dark green in the image. First, dihydroxyacetone phosphate (or glycerone phosphate) from glycolysis is used by the cytosolic enzyme glycerol-3-phosphate dehydrogenase [NAD(+)] to synthesize sn-glycerol 3-phosphate. Second, the mitochondrial outer membrane enzyme glycerol-3-phosphate acyltransferase esterifies an acyl-group to the sn-1 position of sn-glycerol 3-phosphate to form 1-acyl-sn-glycerol 3-phosphate (lysophosphatidic acid or LPA). Third, the enzyme 1-acyl-sn-glycerol-3-phosphate acyltransferase converts LPA into phosphatidic acid (PA or 1,2-diacyl-sn-glycerol 3-phosphate) by esterifying an acyl-group to the sn-2 position of the glycerol backbone. PA is then transferred to the inner mitochondrial membrane to continue cardiolipin synthesis. Fourth, magnesium-dependent phosphatidate cytidylyltransferase catalyzes the conversion of PA into CDP-diacylglycerol. Fifth, CDP-diacylglycerol--glycerol-3-phosphate 3-phosphatidyltransferase synthesizes phosphatidylglycerophosphate (PGP). Sixth, phosphatidylglycerophosphatase and protein-tyrosine phosphatase dephosphorylates PGP to form phosphatidylglycerol (PG). Last, cardiolipin synthase catalyzes the synthesis of cardiolipin by transferring a phosphatidyl group from a second CDP-diacylglycerol to PG. It requires a divalent metal cation cofactor.

Reactions among these elements
1. Dihydroxyacetone phosphate + NADH => Glycerol 3-phosphate + NAD; enzyme: Glycerol-3-phosphate dehydrogenase [NAD(+)], cytoplasmic (GPD1)

Proteins
Glycerol-3-phosphate dehydrogenase [NAD(+)], cytoplasmic (GPD1, P21695); 1-Acyl-sn-glycerol-3-phosphate acyltransferase epsilon (AGPAT5, Q9NUQ2); Phosphatidate cytidylyltransferase 2 (CDS2, O95674); CDP-diacylglycerol--glycerol-3-phosphate 3-phosphatidyltransferase, mitochondrial (PGS1, Q32NB8); Phosphatidylglycerophosphatase and protein-tyrosine phosphatase 1 (PTPMT1, Q8WUK0); Cardiolipin synthase (CRLS1, Q9UJA2); Glycerol-3-phosphate acyltransferase

Genes in the diagram
GPAM

Metabolites
Coenzyme A; Cytidine monophosphate; Cytidine triphosphate; Dihydroxyacetone phosphate; Glycerol 3-phosphate; Heptadecanoyl-CoA; Hydrogen Ion; Isohexadecanoyl-CoA; NAD; NADH; PG(16:0/16:0); Phosphate; Pyrophosphate; Water

References
PMID 16678169, PMID 21173190, PMID 22409430, PMID 16460752